AGORA 1.03 Bacillus licheniformis ATCC 14580: Valine, leucine, and isoleucine metabolism
Organism: Bacillus licheniformis ATCC 14580
46 reactions and 40 genes.

- (S)-3-Hydroxyisobutyryl-CoA + H2O => 3-hydroxy-2-methylpropanoate + CoA + H+ in the cytosol. 3-hydroxyisobutyryl-CoA hydrolase (EC 3.1.2.4), encoded by (g.649.peg.1234 or g.649.peg.1411) or (g.649.peg.1234 or g.649.peg.1411).
- 3-hydroxy-2-methylpropanoate + NAD+ => 2-methyl-3-oxopropanoate + H+ + NADH in the cytosol. 3 hydroxyisobutyrate dehydrogenase, encoded by g.649.peg.1525 or g.649.peg.2392 or g.649.peg.1525.
- 2-methyl-3-oxopropanoate + CoA + NAD+ => CO2 + NADH + Propanoyl-CoA in the cytosol. methylmalonate-semialdehyde dehydrogenase (EC 1.2.1.27), encoded by g.649.peg.3562 or g.649.peg.1969.
- (R)-2,3-Dihydroxy-3-methylbutanoate => 3-methyl-2-oxobutanoate + H2O in the cytosol. dihydroxy-acid dehydratase (2,3-dihydroxy-3-methylbutanoate) (EC 4.2.1.9), encoded by 279010.5.peg.175.
- 3-methyl-2-oxobutanoate + H+ + Thiamine diphosphate => 2-Methyl-1-hydroxypropyl-TPP + CO2 in the cytosol. Branched-chain alpha-keto acid dehydrogenase, E1 component, beta subunit (EC 1.2.4.4), encoded by g.649.peg.1487 and g.649.peg.1622.
- 2-Methyl-1-hydroxypropyl-TPP + lipoamide <=> S-(2-Methylpropanoyl)-dihydrolipoamide + Thiamine diphosphate in the cytosol. LPAMMPT, encoded by g.649.peg.1487 and g.649.peg.1622.
- dihydrolipoamide + isobutyryl-CoA(4-) <=> S-(2-Methylpropanoyl)-dihydrolipoamide + CoA in the cytosol. 2-methylpropanoyl-coa[c]:enzyme N6-(dihydrolipoyl)lysine, encoded by g.649.peg.1858.
- 3-methyl-2-oxopentanoate + H+ + Thiamine diphosphate => 2-Methyl-1-hydroxybutyl-TPP + CO2 in the cytosol. 3 methyl 2 oxopentanoate decarboxylase, encoded by g.649.peg.1622 and g.649.peg.1487.
- 2-Methyl-1-hydroxybutyl-TPP + lipoamide <=> S-(2-Methylbutanoyl)-dihydrolipoamide + Thiamine diphosphate in the cytosol. LPAMMBT2, encoded by g.649.peg.1487 and g.649.peg.1622.
- 2-methylbutanoyl-CoA(4-) + dihydrolipoamide <=> S-(2-Methylbutanoyl)-dihydrolipoamide + CoA in the cytosol. (S)-2-methylbutanoyl-CoA:enzyme N6-(dihydrolipoyl)lysine S-(2-methylbutanoyl)transferase, encoded by g.649.peg.1858.
- dihydrolipoamide + Isovaleryl-CoA <=> S-(2-Methylbutanoyl)-dihydrolipoamide + CoA in the cytosol. 3-methylbutanoyl-CoA:enzyme N6-(dihydrolipoyl)lysine, encoded by g.649.peg.1858.
- 4-methyl-2-oxopentanoate + H+ + Thiamine diphosphate => 3-Methyl-1-hydroxybutyl-TPP + CO2 in the cytosol. 4-methyl-2-oxopentanoate decarboxylase, encoded by g.649.peg.1487 and g.649.peg.1622.
- 3-Methyl-1-hydroxybutyl-TPP + lipoamide <=> S-(3-Methylbutanoyl)-dihydrolipoamide + Thiamine diphosphate in the cytosol. LPAMMBT, encoded by g.649.peg.1487 and g.649.peg.1622.
- 2-Oxobutanoate + Hydroxy ethyl Thiamin diphosphate <=> (S)-2-Aceto-2-hydroxybutanoate + Thiamine diphosphate in the cytosol. (S)-2-Aceto-2-hydroxybutanoate pyruvate-lyase (carboxylating), encoded by 279010.5.peg.3310 or 279010.5.peg.3311 or 279010.5.peg.4040.
- (S)-2-Aceto-2-hydroxybutanoate <=> (R)-3-Hydroxy-3-methyl-2-oxopentanoate in the cytosol. (S)-2-Aceto-2-hydroxybutanoate isomerase, encoded by g.649.peg.2643 or g.649.peg.2643.
- (R)-2,3-Dihydroxy-3-methylpentanoate + NADP+ <=> (R)-3-Hydroxy-3-methyl-2-oxopentanoate + H+ + NADPH in the cytosol. (R)-2,3-Dihydroxy-3-methylpentanoate:NADP+ oxidoreductase, encoded by g.649.peg.2643 or g.649.peg.2643.
- (S)-2-Aceto-2-hydroxybutanoate + H+ + NADPH <=> (R)-2,3-Dihydroxy-3-methylpentanoate + NADP+ in the cytosol. ketol-acid reductoisomerase (2-Acetolactate) (EC 1.1.1.86), encoded by 279010.5.peg.3309.
- (R)-2,3-Dihydroxy-3-methylpentanoate => 3-methyl-2-oxopentanoate + H2O in the cytosol. Dihydroxy-acid dehydratase (2,3-dihydroxy-3-methylpentanoate) (EC 4.2.1.9), encoded by 279010.5.peg.175.
- 2-Oxoglutarate + L-isoleucine <=> 3-methyl-2-oxopentanoate + L-glutamate(1-) in the cytosol. Isoleucine Transaminase (EC 2.6.1.42), encoded by 279010.5.peg.3312 or 279010.5.peg.3394.
- H2O + L-isoleucine + NAD+ <=> 3-methyl-2-oxopentanoate + H+ + NADH + Ammonium in the cytosol. ile-L[c]:nad[c]+ oxidoreductase(deaminating), encoded by 279010.5.peg.428.
- 3-methyl-2-oxopentanoate + CoA + NAD+ => 2-methylbutanoyl-CoA(4-) + CO2 + NADH in the cytosol. 2-oxoisovalerate dehydrogenase (acylating; 3-methyl-2-oxopentanoate) (EC 1.2.1, 1.2.1.25), no gene assigned.
- 2 2-methylbutanoyl-CoA(4-) + O2 => 2 2-methylcrotonoyl-CoA(4-) + 2 H2O in the cytosol. (S)-2-methylbutanoyl-CoA:oxygen 2,3-oxidoreductase (EC 1.3.99.2), encoded by g.649.peg.3286 or g.649.peg.1744 or g.649.peg.3601 or g.649.peg.3403 or g.649.peg.2824.
- 2-Oxoglutarate + L-leucine <=> 4-methyl-2-oxopentanoate + L-glutamate(1-) in the cytosol. Leucine Transaminase (EC 2.6.1.42, 2.6.1.6, 2.6.1.67), encoded by 279010.5.peg.3312 or 279010.5.peg.3394.
- H2O + L-leucine + NAD+ <=> 4-methyl-2-oxopentanoate + H+ + NADH + Ammonium in the cytosol. L-leucine:NAD+ oxidoreductase(deaminating) (EC 1.4.1.9), encoded by 279010.5.peg.428.
- 4-methyl-2-oxopentanoate + CoA + NAD+ <=> CO2 + Isovaleryl-CoA + NADH in the cytosol. 2-oxoisovalerate dehydrogenase (acylating; 4-methyl-2-oxopentaoate) (EC 1.2.1, 1.2.1.25), no gene assigned.
- FAD + Isovaleryl-CoA <=> 3-methylbut-2-enoyl-CoA(4-) + FADH2 in the cytosol. 3-Methylbutanoyl-CoA:(acceptor) 2,3-oxidoreductase, encoded by g.649.peg.1909.
- 3-methylbut-2-enoyl-CoA(4-) + ATP + Bicarbonate <=> trans-3-methylglutaconyl-CoA(5-) + ADP + H+ + phosphate in the cytosol. Methylcrotonyl-CoA carboxylase, encoded by g.649.peg.1012 and g.649.peg.1958.
- Hydroxymethylglutaryl-CoA <=> trans-3-methylglutaconyl-CoA(5-) + H2O in the cytosol. (S)-3-Hydroxy-3-methylglutaryl-CoA hydro-lyase, encoded by g.649.peg.1747 or g.649.peg.1747.
- 2-Oxoglutarate + L-valine <=> 3-methyl-2-oxobutanoate + L-glutamate(1-) in the cytosol. Valine Transaminase (EC 2.6.1.42, 2.6.1.6), encoded by 279010.5.peg.3312 or 279010.5.peg.3394.
- 3-Carboxy-3-hydroxy-4-methylpentanoate + CoA + H+ <=> 3-methyl-2-oxobutanoate + Acetyl-CoA + H2O in the cytosol. 3-methyl-2-oxobutanoate synthase, encoded by 279010.5.peg.3308.
- H2O + NAD+ + L-valine <=> 3-methyl-2-oxobutanoate + H+ + NADH + Ammonium in the cytosol. Valine dehydrogenase (NAD+), encoded by g.649.peg.1754.
- 3-methyl-2-oxobutanoate + CoA + NAD+ => CO2 + isobutyryl-CoA(4-) + NADH in the cytosol. 2-oxoisovalerate dehydrogenase (acylating; 3-methyl-2-oxobutanoate) (EC 1.2.1.25), no gene assigned.
- 2 isobutyryl-CoA(4-) + O2 => 2 2-Methylprop-2-enoyl-CoA + 2 H2O in the cytosol. acyl-CoA dehydrogenase (Isobutiryl-CoA) (EC 1.3.99.2), encoded by g.649.peg.3601 or g.649.peg.1744 or g.649.peg.3286 or g.649.peg.2824 or g.649.peg.3403.
- pyruvate + L-valine <=> 3-methyl-2-oxobutanoate + L-alanine in the cytosol. Valine-pyruvate aminotransferase, reversible (EC 2.6.1.66), encoded by 279010.5.peg.3945.
- H+ + pyruvate + Thiamine diphosphate => CO2 + Hydroxy ethyl Thiamin diphosphate in the cytosol. pyruvatethiamin diphosphate acetaldehydetransferase, encoded by 279010.5.peg.3310 or 279010.5.peg.3311 or 279010.5.peg.4040.
- (S)-2-Acetolactate + Thiamine diphosphate <=> Hydroxy ethyl Thiamin diphosphate + pyruvate in the cytosol. 2-Acetolactate pyruvate-lyase (carboxylating) (EC 2.2.1.6), encoded by 279010.5.peg.3310 or 279010.5.peg.3311 or 279010.5.peg.4040.
- S-Acetyldihydrolipoamide + Thiamine diphosphate => Hydroxy ethyl Thiamin diphosphate + lipoamide in the cytosol. Lipoamide synthase, encoded by g.649.peg.706 and g.649.peg.258.
- 3-Carboxy-2-hydroxy-4-methylpentanoate + NAD+ <=> 3-Carboxy-4-methyl-2-oxopentanoate + H+ + NADH in the cytosol. 3-isopropylmalate dehydrogenase (EC 1.1.1.85), encoded by 279010.5.peg.3307.
- 3-Carboxy-4-methyl-2-oxopentanoate + H+ => 4-methyl-2-oxopentanoate + CO2 in the cytosol. 2-Oxo-4-methyl-3-carboxypentanoate decarboxylation (EC 1.1.1.85), encoded by g.649.peg.2502.
- 3-Carboxy-2-hydroxy-4-methylpentanoate <=> 2-Isopropylmaleate + H2O in the cytosol. 3-isopropylmalate dehydratase (EC 4.2.1.33), encoded by 279010.5.peg.3305 or 279010.5.peg.3306.
- 2-Isopropylmaleate + H2O <=> 3-Carboxy-3-hydroxy-4-methylpentanoate in the cytosol. 2-isopropylmalate hydratase (EC 4.2.1.33), encoded by g.649.peg.2800 or g.649.peg.2668 or (g.649.peg.2800 and g.649.peg.2668).
- (R)-2,3-Dihydroxy-3-methylbutanoate + NADP+ <=> (S)-2-Acetolactate + H+ + NADPH in the cytosol. ketol-acid reductoisomerase (2,3-dihydroxy-3-methylbutanoate) (EC 1.1.1.383, 1.1.1.86), encoded by 279010.5.peg.3309.
- (S)-2-Acetolactate <=> 2-Oxo-3-hydroxyisovalerate in the cytosol. (S)-2-Acetolactate isomerase, encoded by g.649.peg.2643.
- (R)-2,3-Dihydroxy-3-methylbutanoate + NADP+ <=> 2-Oxo-3-hydroxyisovalerate + H+ + NADPH in the cytosol. ketol-acid reductoisomerase (2,3-dihydroxy-3-methylbutanoate), encoded by 279010.5.peg.3309.
- 2-methylacetoacetyl-CoA(4-) + CoA => Acetyl-CoA + Propanoyl-CoA in the cytosol. 2-Methylacetyl-CoA thiolase (EC 2.3.1.16, 2.3.1.9), encoded by g.649.peg.3411 or g.649.peg.2256.
- CoA + 3-oxopropanoate + NAD+ => Acetyl-CoA + CO2 + NADH in the cytosol. methylmalonate-semialdehyde dehydrogenase (malonic semialdehyde) (EC 1.2.1, 1.2.1.18, 1.2.1.27), encoded by g.649.peg.3562 or g.649.peg.1969.